Organism: Bos taurus
Category: Metabolic
Propagated by homology from PW036149

Summary
A triglyceride (TG, triacylglycerol, TAG, or triacylglyceride) is an ester derived from glycerol and three fatty acids. Triglycerides are the main constituents of body fat in humans and other animals, as well as vegetable fat. They are also present in the blood to enable the bidirectional transference of adipose fat and blood glucose from the liver, and are a major component of human skin oils. (Wikipedia) De novo biosynthesis of triglycerides is also known as the phosphatidic acid pathway, and it is mainly associated with the liver and adipose tissue. All membrane-localized enzymes are coloured dark green in the image. First, dihydroxyacetone phosphate (or glycerone phosphate) from glycolysis is used by the cytosolic enzyme glycerol-3-phosphate dehydrogenase [NAD(+)] to synthesize sn-glycerol 3-phosphate. Second, the mitochondrial outer membrane enzyme glycerol-3-phosphate acyltransferase esterifies an acyl-group to the sn-1 position of sn-glycerol 3-phosphate to form 1-acyl-sn-glycerol 3-phosphate (lysophosphatidic acid or LPA). The next three steps are localized to the endoplasmic reticulum membrane. The enzyme 1-acyl-sn-glycerol-3-phosphate acyltransferase converts LPA into phosphatidic acid (1,2-diacyl-sn-glycerol 3-phosphate) by esterifying an acyl-group to the sn-2 position of the glycerol backbone. Next, magnesium-dependent phosphatidate phosphatase catalyzes the conversion of phosphatidic acid into diacylglycerol. Last, the enzyme diacylglycerol O-acyltransferase synthesizes triacylglycerol from diacylglycerol and a fatty acyl-CoA.

Reactions among these elements
1. Dihydroxyacetone phosphate + NADH => Glycerol 3-phosphate + NAD; catalyst: Glycerol-3-phosphate dehydrogenase [NAD(+)], cytoplasmic (GPD1)
2. Dihomo-γ-Linolenoyl-CoA + Glycerol 3-phosphate => Coenzyme A + LysoPA(20:3(8Z,11Z,14Z)/0:0); catalyst: Glycerol-3-phosphate acyltransferase (GNPAT)
3. LysoPA(20:3(8Z,11Z,14Z)/0:0) + Tetracosanoyl-CoA   => Coenzyme A + PA(20:3(8Z,11Z,14Z)/24:0); catalyst: 1-Acyl-sn-glycerol-3-phosphate acyltransferase (AGPAT1)
4. PA(20:3(8Z,11Z,14Z)/24:0) + Water => DG(20:3(8Z,11Z,14Z)/24:0/0:0) + Phosphate; catalyst: Phosphatidate phosphatase
5. DG(20:3(8Z,11Z,14Z)/24:0/0:0) + Docosadienoyl-CoA => TG(20:3(8Z,11Z,14Z)/24:0/22:2(13Z,16Z)) + Coenzyme A; catalyst: Diacylglycerol O-acyltransferase

Proteins
Glycerol-3-phosphate dehydrogenase [NAD(+)], cytoplasmic (GPD1, Q5EA88)

Metabolites
Coenzyme A; DG(20:3(8Z,11Z,14Z)/24:0/0:0); Dihomo-γ-Linolenoyl-CoA; Dihydroxyacetone phosphate; Docosadienoyl-CoA; Glycerol 3-phosphate; Hydrogen Ion; LysoPA(20:3(8Z,11Z,14Z)/0:0); NAD; NADH; PA(20:3(8Z,11Z,14Z)/24:0); Phosphate; Tetracosanoyl-CoA  ; TG(20:3(8Z,11Z,14Z)/24:0/22:2(13Z,16Z)); Water

Pathway: De Novo Triacylglycerol Biosynthesis TG(20:3(8Z,11Z,14Z)/24:0/22:2(13Z,16Z)) (PW162425)